blankName (saracardoso/Metabolic_Models): Transport reactions (part 10 of 21)
Organism: Homo sapiens
4034 reactions and 586 genes.

1492. MAR00015
   NEFA blood pool in -> 0.0048 (10Z)-heptadecenoic acid + 0.0016 (11Z,14Z)-eicosadienoic acid + 0.0016 (11Z,14Z,17Z)-eicosatrienoic acid + 0.0001 (13Z)-eicosenoic acid + 0.0001 (13Z)-octadecenoic acid + 0.0001 (13Z,16Z)-docosadienoic acid + 0.0001 (4Z,7Z,10Z,13Z,16Z)-DPA + 0.0001 (6Z,9Z)-octadecadienoic acid + 0.0001 (6Z,9Z,12Z,15Z,18Z)-TPA + 0.0001 (6Z,9Z,12Z,15Z,18Z,21Z)-THA + 0.0001 (7Z)-octadecenoic acid + 0.0001 (7Z)-tetradecenoic acid + 0.0001 (9E)-tetradecenoic acid + 0.0001 (9Z,12Z,15Z,18Z)-TTA + 0.0001 (9Z,12Z,15Z,18Z,21Z)-TPA + 0.0001 10,13,16,19-docosatetraenoic acid + 0.0001 10,13,16-docosatriynoic acid + 0.0001 12,15,18,21-tetracosatetraenoic acid + 0.0001 13,16,19-docosatrienoic acid + 0.0001 7-palmitoleic acid + 0.0001 8,11-eicosadienoic acid + 0.0001 9-eicosenoic acid + 0.0001 9-heptadecylenic acid + 0.0017 adrenic acid + 0.0137 arachidonate + 0.0007 behenic acid + 0.0005 cerotic acid + 0.0001 cis-cetoleic acid + 0.0002 cis-erucic acid + 0.0001 cis-gondoic acid + 0.0001 cis-vaccenic acid + 0.0046 DHA + 0.0025 dihomo-gamma-linolenate + 0.0019 DPA + 0.0011 eicosanoate + 0.0001 elaidate + 0.002 EPA + 0.0048 gamma-linolenate + 0.0001 henicosanoic acid + 0.0034 lauric acid + 0.0012 lignocerate + 0.071 linoleate + 0.0005 linolenate + 0.0056 margaric acid + 0.0005 mead acid + 0.0283 myristic acid + 0.0003 nervonic acid + 0.0001 nonadecylic acid + 0.3746 oleate + 0.0001 omega-3-arachidonic acid + 0.2949 palmitate + 0.0686 palmitolate + 0.003 pentadecylic acid + 0.0001 physeteric acid + 0.1031 stearate + 0.0001 stearidonic acid + 0.0002 tricosanoic acid + 0.0001 tridecylic acid + 0.0001 ximenic acid  (extracellular) Closed in the default model.

1493. MAR00240
   (10Z)-heptadecenoic acid [extracellular] -> (10Z)-heptadecenoic acid [cytosol]
   Genes: SLC27A6 or FABP3 or SLC27A1 or CD36 or SLC27A3 or FABP2 or FABP1 or FABP7 or FABP5 or SLC27A4 or FABP6 or FABP4 or FABP12 or FABP9 Closed in the default model.

1494. MAR00243
   (10Z)-heptadecenoic acid [cytosol] + ATP [cytosol] + H2O [cytosol] -> (10Z)-heptadecenoic acid [extracellular] + ADP [cytosol] + H+ [cytosol] + Pi [cytosol]
   Genes: ABCA1

1495. MAR00428
   (11Z,14Z)-eicosadienoic acid [extracellular] -> (11Z,14Z)-eicosadienoic acid [cytosol]
   Genes: SLC27A6 or FABP3 or SLC27A1 or CD36 or SLC27A3 or FABP2 or FABP1 or FABP7 or FABP5 or SLC27A4 or FABP6 or FABP4 or FABP12 or FABP9 Closed in the default model.

1496. MAR00431
   (11Z,14Z)-eicosadienoic acid [cytosol] + ATP [cytosol] + H2O [cytosol] -> (11Z,14Z)-eicosadienoic acid [extracellular] + ADP [cytosol] + H+ [cytosol] + Pi [cytosol]
   Genes: ABCA1

1497. MAR00380
   (11Z,14Z,17Z)-eicosatrienoic acid [extracellular] -> (11Z,14Z,17Z)-eicosatrienoic acid [cytosol]
   Genes: SLC27A6 or FABP3 or SLC27A1 or CD36 or SLC27A3 or FABP2 or FABP1 or FABP7 or FABP5 or SLC27A4 or FABP6 or FABP4 or FABP12 or FABP9 Closed in the default model.

1498. MAR00383
   (11Z,14Z,17Z)-eicosatrienoic acid [cytosol] + ATP [cytosol] + H2O [cytosol] -> (11Z,14Z,17Z)-eicosatrienoic acid [extracellular] + ADP [cytosol] + H+ [cytosol] + Pi [cytosol]
   Genes: ABCA1

1499. MAR00288
   (13Z)-eicosenoic acid [extracellular] -> (13Z)-eicosenoic acid [cytosol]
   Genes: SLC27A6 or FABP3 or SLC27A1 or CD36 or SLC27A3 or FABP2 or FABP1 or FABP7 or FABP5 or SLC27A4 or FABP6 or FABP4 or FABP12 or FABP9

1500. MAR00291
   (13Z)-eicosenoic acid [cytosol] + ATP [cytosol] + H2O [cytosol] -> (13Z)-eicosenoic acid [extracellular] + ADP [cytosol] + H+ [cytosol] + Pi [cytosol]
   Genes: ABCA1 Closed in the default model.

1501. MAR00254
   (13Z)-octadecenoic acid [extracellular] -> (13Z)-octadecenoic acid [cytosol]
   Genes: SLC27A6 or FABP3 or SLC27A1 or CD36 or SLC27A3 or FABP2 or FABP1 or FABP7 or FABP5 or SLC27A4 or FABP6 or FABP4 or FABP12 or FABP9 Closed in the default model.

1502. MAR00257
   (13Z)-octadecenoic acid [cytosol] + ATP [cytosol] + H2O [cytosol] -> (13Z)-octadecenoic acid [extracellular] + ADP [cytosol] + H+ [cytosol] + Pi [cytosol]
   Genes: ABCA1 Closed in the default model.

1503. MAR00432
   (13Z,16Z)-docosadienoic acid [extracellular] -> (13Z,16Z)-docosadienoic acid [cytosol]
   Genes: SLC27A6 or FABP3 or SLC27A1 or CD36 or SLC27A3 or FABP2 or FABP1 or FABP7 or FABP5 or SLC27A4 or FABP6 or FABP4 or FABP12 or FABP9 Closed in the default model.

1504. MAR00435
   (13Z,16Z)-docosadienoic acid [cytosol] + ATP [cytosol] + H2O [cytosol] -> (13Z,16Z)-docosadienoic acid [extracellular] + ADP [cytosol] + H+ [cytosol] + Pi [cytosol]
   Genes: ABCA1

1505. MAR00424
   (4Z,7Z,10Z,13Z,16Z)-DPA [extracellular] -> (4Z,7Z,10Z,13Z,16Z)-DPA [cytosol]
   Genes: SLC27A6 or FABP3 or SLC27A1 or CD36 or SLC27A3 or FABP2 or FABP1 or FABP7 or FABP5 or SLC27A4 or FABP6 or FABP4 or FABP12 or FABP9 Closed in the default model.

1506. MAR00427
   (4Z,7Z,10Z,13Z,16Z)-DPA [cytosol] + ATP [cytosol] + H2O [cytosol] -> (4Z,7Z,10Z,13Z,16Z)-DPA [extracellular] + ADP [cytosol] + H+ [cytosol] + Pi [cytosol]
   Genes: ABCA1 Closed in the default model.

1507. MAR00274
   (6Z,9Z)-octadecadienoic acid [extracellular] -> (6Z,9Z)-octadecadienoic acid [cytosol]
   Genes: SLC27A6 or FABP3 or SLC27A1 or CD36 or SLC27A3 or FABP2 or FABP1 or FABP7 or FABP5 or SLC27A4 or FABP6 or FABP4 or FABP12 or FABP9 Closed in the default model.

1508. MAR00277
   (6Z,9Z)-octadecadienoic acid [cytosol] + ATP [cytosol] + H2O [cytosol] -> (6Z,9Z)-octadecadienoic acid [extracellular] + ADP [cytosol] + H+ [cytosol] + Pi [cytosol]
   Genes: ABCA1 Closed in the default model.

1509. MAR00420
   (6Z,9Z,12Z,15Z,18Z)-TPA [extracellular] -> (6Z,9Z,12Z,15Z,18Z)-TPA [cytosol]
   Genes: SLC27A6 or FABP3 or SLC27A1 or CD36 or SLC27A3 or FABP2 or FABP1 or FABP7 or FABP5 or SLC27A4 or FABP6 or FABP4 or FABP12 or FABP9

1510. MAR00423
   (6Z,9Z,12Z,15Z,18Z)-TPA [cytosol] + ATP [cytosol] + H2O [cytosol] -> (6Z,9Z,12Z,15Z,18Z)-TPA [extracellular] + ADP [cytosol] + H+ [cytosol] + Pi [cytosol]
   Genes: ABCA1 Closed in the default model.

1511. MAR00372
   (6Z,9Z,12Z,15Z,18Z,21Z)-THA [extracellular] -> (6Z,9Z,12Z,15Z,18Z,21Z)-THA [cytosol]
   Genes: SLC27A6 or FABP3 or SLC27A1 or CD36 or SLC27A3 or FABP2 or FABP1 or FABP7 or FABP5 or SLC27A4 or FABP6 or FABP4 or FABP12 or FABP9

1512. MAR00375
   (6Z,9Z,12Z,15Z,18Z,21Z)-THA [cytosol] + ATP [cytosol] + H2O [cytosol] -> (6Z,9Z,12Z,15Z,18Z,21Z)-THA [extracellular] + ADP [cytosol] + H+ [cytosol] + Pi [cytosol]
   Genes: ABCA1 Closed in the default model.

1513. MAR00270
   (7Z)-octadecenoic acid [extracellular] -> (7Z)-octadecenoic acid [cytosol]
   Genes: SLC27A6 or FABP3 or SLC27A1 or CD36 or SLC27A3 or FABP2 or FABP1 or FABP7 or FABP5 or SLC27A4 or FABP6 or FABP4 or FABP12 or FABP9 Closed in the default model.

1514. MAR00273
   (7Z)-octadecenoic acid [cytosol] + ATP [cytosol] + H2O [cytosol] -> (7Z)-octadecenoic acid [extracellular] + ADP [cytosol] + H+ [cytosol] + Pi [cytosol]
   Genes: ABCA1 Closed in the default model.

1515. MAR00203
   (7Z)-tetradecenoic acid [extracellular] -> (7Z)-tetradecenoic acid [cytosol]
   Genes: SLC27A6 or FABP3 or SLC27A1 or CD36 or SLC27A3 or FABP2 or FABP1 or FABP7 or FABP5 or SLC27A4 or FABP6 or FABP4 or FABP12 or FABP9 Closed in the default model.

1516. MAR00207
   (7Z)-tetradecenoic acid [cytosol] + ATP [cytosol] + H2O [cytosol] -> (7Z)-tetradecenoic acid [extracellular] + ADP [cytosol] + H+ [cytosol] + Pi [cytosol]
   Genes: ABCA1

1517. MAR00199
   (9E)-tetradecenoic acid [extracellular] -> (9E)-tetradecenoic acid [cytosol]
   Genes: SLC27A6 or FABP3 or SLC27A1 or CD36 or SLC27A3 or FABP2 or FABP1 or FABP7 or FABP5 or SLC27A4 or FABP6 or FABP4 or FABP12 or FABP9 Closed in the default model.

1518. MAR00202
   (9E)-tetradecenoic acid [cytosol] + ATP [cytosol] + H2O [cytosol] -> (9E)-tetradecenoic acid [extracellular] + ADP [cytosol] + H+ [cytosol] + Pi [cytosol]
   Genes: ABCA1 Closed in the default model.

1519. MAR00416
   (9Z,12Z,15Z,18Z)-TTA [extracellular] -> (9Z,12Z,15Z,18Z)-TTA [cytosol]
   Genes: SLC27A6 or FABP3 or SLC27A1 or CD36 or SLC27A3 or FABP2 or FABP1 or FABP7 or FABP5 or SLC27A4 or FABP6 or FABP4 or FABP12 or FABP9 Closed in the default model.

1520. MAR00419
   (9Z,12Z,15Z,18Z)-TTA [cytosol] + ATP [cytosol] + H2O [cytosol] -> (9Z,12Z,15Z,18Z)-TTA [extracellular] + ADP [cytosol] + H+ [cytosol] + Pi [cytosol]
   Genes: ABCA1 Closed in the default model.

1521. MAR00368
   (9Z,12Z,15Z,18Z,21Z)-TPA [extracellular] -> (9Z,12Z,15Z,18Z,21Z)-TPA [cytosol]
   Genes: SLC27A6 or FABP3 or SLC27A1 or CD36 or SLC27A3 or FABP2 or FABP1 or FABP7 or FABP5 or SLC27A4 or FABP6 or FABP4 or FABP12 or FABP9 Closed in the default model.

1522. MAR00371
   (9Z,12Z,15Z,18Z,21Z)-TPA [cytosol] + ATP [cytosol] + H2O [cytosol] -> (9Z,12Z,15Z,18Z,21Z)-TPA [extracellular] + ADP [cytosol] + H+ [cytosol] + Pi [cytosol]
   Genes: ABCA1 Closed in the default model.

1523. MAR00388
   10,13,16,19-docosatetraenoic acid [extracellular] -> 10,13,16,19-docosatetraenoic acid [cytosol]
   Genes: SLC27A6 or FABP3 or SLC27A1 or CD36 or SLC27A3 or FABP2 or FABP1 or FABP7 or FABP5 or SLC27A4 or FABP6 or FABP4 or FABP12 or FABP9 Closed in the default model.

1524. MAR00391
   10,13,16,19-docosatetraenoic acid [cytosol] + ATP [cytosol] + H2O [cytosol] -> 10,13,16,19-docosatetraenoic acid [extracellular] + ADP [cytosol] + H+ [cytosol] + Pi [cytosol]
   Genes: ABCA1 Closed in the default model.

1525. MAR00436
   10,13,16-docosatriynoic acid [extracellular] -> 10,13,16-docosatriynoic acid [cytosol]
   Genes: SLC27A6 or FABP3 or SLC27A1 or CD36 or SLC27A3 or FABP2 or FABP1 or FABP7 or FABP5 or SLC27A4 or FABP6 or FABP4 or FABP12 or FABP9 Closed in the default model.

1526. MAR00439
   10,13,16-docosatriynoic acid [cytosol] + ATP [cytosol] + H2O [cytosol] -> 10,13,16-docosatriynoic acid [extracellular] + ADP [cytosol] + H+ [cytosol] + Pi [cytosol]
   Genes: ABCA1

1527. MAR00392
   12,15,18,21-tetracosatetraenoic acid [extracellular] -> 12,15,18,21-tetracosatetraenoic acid [cytosol]
   Genes: SLC27A6 or FABP3 or SLC27A1 or CD36 or SLC27A3 or FABP2 or FABP1 or FABP7 or FABP5 or SLC27A4 or FABP6 or FABP4 or FABP12 or FABP9 Closed in the default model.

1528. MAR00395
   12,15,18,21-tetracosatetraenoic acid [cytosol] + ATP [cytosol] + H2O [cytosol] -> 12,15,18,21-tetracosatetraenoic acid [extracellular] + ADP [cytosol] + H+ [cytosol] + Pi [cytosol]
   Genes: ABCA1

1529. MAR00384
   13,16,19-docosatrienoic acid [extracellular] -> 13,16,19-docosatrienoic acid [cytosol]
   Genes: SLC27A6 or FABP3 or SLC27A1 or CD36 or SLC27A3 or FABP2 or FABP1 or FABP7 or FABP5 or SLC27A4 or FABP6 or FABP4 or FABP12 or FABP9 Closed in the default model.

1530. MAR00387
   13,16,19-docosatrienoic acid [cytosol] + ATP [cytosol] + H2O [cytosol] -> 13,16,19-docosatrienoic acid [extracellular] + ADP [cytosol] + H+ [cytosol] + Pi [cytosol]
   Genes: ABCA1

1531. MAR00232
   7-palmitoleic acid [extracellular] -> 7-palmitoleic acid [cytosol]
   Genes: SLC27A6 or FABP3 or SLC27A1 or CD36 or SLC27A3 or FABP2 or FABP1 or FABP7 or FABP5 or SLC27A4 or FABP6 or FABP4 or FABP12 or FABP9 Closed in the default model.

1532. MAR00235
   7-palmitoleic acid [cytosol] + ATP [cytosol] + H2O [cytosol] -> 7-palmitoleic acid [extracellular] + ADP [cytosol] + H+ [cytosol] + Pi [cytosol]
   Genes: ABCA1 Closed in the default model.

1533. MAR00300
   8,11-eicosadienoic acid [extracellular] -> 8,11-eicosadienoic acid [cytosol]
   Genes: SLC27A6 or FABP3 or SLC27A1 or CD36 or SLC27A3 or FABP2 or FABP1 or FABP7 or FABP5 or SLC27A4 or FABP6 or FABP4 or FABP12 or FABP9 Closed in the default model.

1534. MAR00303
   8,11-eicosadienoic acid [cytosol] + ATP [cytosol] + H2O [cytosol] -> 8,11-eicosadienoic acid [extracellular] + ADP [cytosol] + H+ [cytosol] + Pi [cytosol]
   Genes: ABCA1 Closed in the default model.

1535. MAR00296
   9-eicosenoic acid [extracellular] -> 9-eicosenoic acid [cytosol]
   Genes: SLC27A6 or FABP3 or SLC27A1 or CD36 or SLC27A3 or FABP2 or FABP1 or FABP7 or FABP5 or SLC27A4 or FABP6 or FABP4 or FABP12 or FABP9 Closed in the default model.

1536. MAR00299
   9-eicosenoic acid [cytosol] + ATP [cytosol] + H2O [cytosol] -> 9-eicosenoic acid [extracellular] + ADP [cytosol] + H+ [cytosol] + Pi [cytosol]
   Genes: ABCA1

1537. MAR00244
   9-heptadecylenic acid [extracellular] -> 9-heptadecylenic acid [cytosol]
   Genes: SLC27A6 or FABP3 or SLC27A1 or CD36 or SLC27A3 or FABP2 or FABP1 or FABP7 or FABP5 or SLC27A4 or FABP6 or FABP4 or FABP12 or FABP9 Closed in the default model.

1538. MAR00247
   9-heptadecylenic acid [cytosol] + ATP [cytosol] + H2O [cytosol] -> 9-heptadecylenic acid [extracellular] + ADP [cytosol] + H+ [cytosol] + Pi [cytosol]
   Genes: ABCA1

1539. MAR00412
   adrenic acid [extracellular] -> adrenic acid [cytosol]
   Genes: SLC27A6 or FABP3 or SLC27A1 or CD36 or SLC27A3 or FABP2 or FABP1 or FABP7 or FABP5 or SLC27A4 or FABP6 or FABP4 or FABP12 or FABP9 Closed in the default model.

1540. MAR00415
   adrenic acid [cytosol] + ATP [cytosol] + H2O [cytosol] -> ADP [cytosol] + adrenic acid [extracellular] + H+ [cytosol] + Pi [cytosol]
   Genes: ABCA1

1541. MAR08944, EC 6.2.1.-
   adrenic acid [extracellular] + Na+ [extracellular] -> adrenic acid [cytosol] + Na+ [cytosol]
   Genes: SLC27A6 or SLC27A1 or SLC27A3 or SLC27A4 Closed in the default model.

1542. MAR00312
   behenic acid [extracellular] -> behenic acid [cytosol]
   Genes: SLC27A6 or FABP3 or SLC27A1 or CD36 or SLC27A3 or FABP2 or FABP1 or FABP7 or FABP5 or SLC27A4 or FABP6 or FABP4 or FABP12 or FABP9

1543. MAR00317
   ATP [cytosol] + behenic acid [cytosol] + H2O [cytosol] -> ADP [cytosol] + behenic acid [extracellular] + H+ [cytosol] + Pi [cytosol]
   Genes: ABCA1 Closed in the default model.

1544. MAR00340
   cerotic acid [extracellular] -> cerotic acid [cytosol]
   Genes: SLC27A6 or FABP3 or SLC27A1 or CD36 or SLC27A3 or FABP2 or FABP1 or FABP7 or FABP5 or SLC27A4 or FABP6 or FABP4 or FABP12 or FABP9

1545. MAR00343
   ATP [cytosol] + cerotic acid [cytosol] + H2O [cytosol] -> ADP [cytosol] + cerotic acid [extracellular] + H+ [cytosol] + Pi [cytosol]
   Genes: ABCA1 Closed in the default model.

1546. MAR00322
   cis-cetoleic acid [extracellular] -> cis-cetoleic acid [cytosol]
   Genes: SLC27A6 or FABP3 or SLC27A1 or CD36 or SLC27A3 or FABP2 or FABP1 or FABP7 or FABP5 or SLC27A4 or FABP6 or FABP4 or FABP12 or FABP9 Closed in the default model.

1547. MAR00325
   ATP [cytosol] + cis-cetoleic acid [cytosol] + H2O [cytosol] -> ADP [cytosol] + cis-cetoleic acid [extracellular] + H+ [cytosol] + Pi [cytosol]
   Genes: ABCA1

1548. MAR00318
   cis-erucic acid [extracellular] -> cis-erucic acid [cytosol]
   Genes: SLC27A6 or FABP3 or SLC27A1 or CD36 or SLC27A3 or FABP2 or FABP1 or FABP7 or FABP5 or SLC27A4 or FABP6 or FABP4 or FABP12 or FABP9

1549. MAR00321
   ATP [cytosol] + cis-erucic acid [cytosol] + H2O [cytosol] -> ADP [cytosol] + cis-erucic acid [extracellular] + H+ [cytosol] + Pi [cytosol]
   Genes: ABCA1 Closed in the default model.

1550. MAR00292
   cis-gondoic acid [extracellular] -> cis-gondoic acid [cytosol]
   Genes: SLC27A6 or FABP3 or SLC27A1 or CD36 or SLC27A3 or FABP2 or FABP1 or FABP7 or FABP5 or SLC27A4 or FABP6 or FABP4 or FABP12 or FABP9 Closed in the default model.

1551. MAR00295
   ATP [cytosol] + cis-gondoic acid [cytosol] + H2O [cytosol] -> ADP [cytosol] + cis-gondoic acid [extracellular] + H+ [cytosol] + Pi [cytosol]
   Genes: ABCA1

1552. Transport of 11-Cis-Eicosenoate, Active
   ATP [cytosol] + cis-gondoic acid [extracellular] + H2O [cytosol] -> ADP [cytosol] + cis-gondoic acid [cytosol] + H+ [cytosol] + Pi [cytosol]
   Genes: SLC27A5 or SLC27A6 or SLC27A1 or SLC27A2 or SLC27A3 or SLC27A4
   Evidence: PMID 16868315, 17901542, 16357361, 17495600 Closed in the default model.

1553. MAR00258
   cis-vaccenic acid [extracellular] -> cis-vaccenic acid [cytosol]
   Genes: SLC27A6 or FABP3 or SLC27A1 or CD36 or SLC27A3 or FABP2 or FABP1 or FABP7 or FABP5 or SLC27A4 or FABP6 or FABP4 or FABP12 or FABP9 Closed in the default model.

1554. MAR00261
   ATP [cytosol] + cis-vaccenic acid [cytosol] + H2O [cytosol] -> ADP [cytosol] + cis-vaccenic acid [extracellular] + H+ [cytosol] + Pi [cytosol]
   Genes: ABCA1

1555. MAR00376
   DHA [extracellular] -> DHA [cytosol]
   Genes: SLC27A6 or FABP3 or SLC27A1 or CD36 or SLC27A3 or FABP2 or FABP1 or FABP7 or FABP5 or SLC27A4 or FABP6 or FABP4 or FABP12 or FABP9 Closed in the default model.

1556. MAR00379
   ATP [cytosol] + DHA [cytosol] + H2O [cytosol] -> ADP [cytosol] + DHA [extracellular] + H+ [cytosol] + Pi [cytosol]
   Genes: ABCA1

1557. MAR08945, EC 6.2.1.-
   DHA [extracellular] + Na+ [extracellular] -> DHA [cytosol] + Na+ [cytosol]
   Genes: SLC27A6 or SLC27A1 or SLC27A3 or SLC27A4 Closed in the default model.

1558. MAR00364
   DPA [extracellular] -> DPA [cytosol]
   Genes: SLC27A6 or FABP3 or SLC27A1 or CD36 or SLC27A3 or FABP2 or FABP1 or FABP7 or FABP5 or SLC27A4 or FABP6 or FABP4 or FABP12 or FABP9

1559. MAR00367
   ATP [cytosol] + DPA [cytosol] + H2O [cytosol] -> ADP [cytosol] + DPA [extracellular] + H+ [cytosol] + Pi [cytosol]
   Genes: ABCA1 Closed in the default model.

1560. MAR00282
   eicosanoate [extracellular] -> eicosanoate [cytosol]
   Genes: SLC27A6 or FABP3 or SLC27A1 or CD36 or SLC27A3 or FABP2 or FABP1 or FABP7 or FABP5 or SLC27A4 or FABP6 or FABP4 or FABP12 or FABP9 Closed in the default model.

1561. MAR00287
   ATP [cytosol] + eicosanoate [cytosol] + H2O [cytosol] -> ADP [cytosol] + eicosanoate [extracellular] + H+ [cytosol] + Pi [cytosol]
   Genes: ABCA1

1562. MAR08942, EC 6.2.1.-
   eicosanoate [extracellular] + Na+ [extracellular] -> eicosanoate [cytosol] + Na+ [cytosol]
   Genes: SLC27A6 or SLC27A1 or SLC27A3 or SLC27A4 Closed in the default model.

1563. Uptake of Arachidate
   ATP [cytosol] + CoA [cytosol] + eicosanoate [extracellular] -> AMP [cytosol] + eicosanoyl-CoA [cytosol] + PPi [cytosol]
   Evidence: PMID 10518211, 20086080, 12856180, 26635907 Closed in the default model.

1564. Fatty Acid Intracellular Transport
   eicosanoyl-CoA [cytosol] <-> eicosanoyl-CoA [peroxisome]

1565. MAR00266
   elaidate [extracellular] -> elaidate [cytosol]
   Genes: SLC27A6 or FABP3 or SLC27A1 or CD36 or SLC27A3 or FABP2 or FABP1 or FABP7 or FABP5 or SLC27A4 or FABP6 or FABP4 or FABP12 or FABP9
   Evidence: PMID 12856180, 12883891, 11023036, 1554704, 18021224, 4553030, 793184, 8725559, 8781017, 12739169 Closed in the default model.

1566. MAR00269
   ATP [cytosol] + elaidate [cytosol] + H2O [cytosol] -> ADP [cytosol] + elaidate [extracellular] + H+ [cytosol] + Pi [cytosol]
   Genes: ABCA1
   Evidence: PMID 16858612

1567. MAR00360
   EPA [extracellular] -> EPA [cytosol]
   Genes: SLC27A6 or FABP3 or SLC27A1 or CD36 or SLC27A3 or FABP2 or FABP1 or FABP7 or FABP5 or SLC27A4 or FABP6 or FABP4 or FABP12 or FABP9

1568. MAR00363
   ATP [cytosol] + EPA [cytosol] + H2O [cytosol] -> ADP [cytosol] + EPA [extracellular] + H+ [cytosol] + Pi [cytosol]
   Genes: ABCA1 Closed in the default model.

1569. MAR02575
   EPA [cytosol] <-> EPA [peroxisome]

1570. MAR02564
   EPA [cytosol] <-> EPA [nucleus]

1571. MAR02585, EC 1.14.99.1
   EPA + H+ + NADPH + O2 -> (18R)-HEPE + H2O + NADP+  (cytosol)
   Genes: PTGS2 or PTGS1

1572. Transport (ATP-Dependent) into Extracellular Space, EC 3.6.3.44
   (18R)-HEPE [cytosol] + ATP [cytosol] + H2O [cytosol] -> ADP [cytosol] + H+ [cytosol] + Pi [cytosol] + (18R)-HEPE [extracellular]
   Genes: ABCC1 or ABCC4
   Evidence: PMID 18353444, 23945567

1573. MAR02569
   EPA [cytosol] <-> EPA [endoplasmic reticulum]

1574. MAR00308
   henicosanoic acid [extracellular] -> henicosanoic acid [cytosol]
   Genes: SLC27A6 or FABP3 or SLC27A1 or CD36 or SLC27A3 or FABP2 or FABP1 or FABP7 or FABP5 or SLC27A4 or FABP6 or FABP4 or FABP12 or FABP9

1575. MAR00311
   ATP [cytosol] + H2O [cytosol] + henicosanoic acid [cytosol] -> ADP [cytosol] + H+ [cytosol] + henicosanoic acid [extracellular] + Pi [cytosol]
   Genes: ABCA1 Closed in the default model.

1576. MAR00187
   lauric acid [extracellular] -> lauric acid [cytosol]
   Genes: SLC27A6 or FABP3 or SLC27A1 or CD36 or SLC27A3 or FABP2 or FABP1 or FABP7 or FABP5 or SLC27A4 or FABP6 or FABP4 or FABP12 or FABP9
   Evidence: PMID 12856180, 12883891, 11023036, 1554704, 18021224, 4553030, 793184, 8725559, 8781017, 12739169 Closed in the default model.

1577. MAR00190
   ATP [cytosol] + H2O [cytosol] + lauric acid [cytosol] -> ADP [cytosol] + H+ [cytosol] + lauric acid [extracellular] + Pi [cytosol]
   Genes: CA12 or CA2 or CA9 or CA14 or CA6 or CA1 or NAE1 or CA3 or ABCA1 or AP1G1 or CA4 or CA7 or CA5B or CA5A or CA8 or CA13
   Evidence: PMID 16858612

1578. MAR00330
   lignocerate [extracellular] -> lignocerate [cytosol]
   Genes: SLC27A6 or FABP3 or SLC27A1 or CD36 or SLC27A3 or FABP2 or FABP1 or FABP7 or FABP5 or SLC27A4 or FABP6 or FABP4 or FABP12 or FABP9
   Evidence: PMID 12856180, 12883891, 11023036, 1554704, 18021224, 4553030, 793184, 8725559, 8781017, 12739169 Closed in the default model.

1579. MAR00335
   ATP [cytosol] + H2O [cytosol] + lignocerate [cytosol] -> ADP [cytosol] + H+ [cytosol] + lignocerate [extracellular] + Pi [cytosol]
   Genes: ABCA1
   Evidence: PMID 16858612 Closed in the default model.

1580. MAR08946, EC 6.2.1.-
   lignocerate [extracellular] + Na+ [extracellular] -> lignocerate [cytosol] + Na+ [cytosol]
   Genes: SLC27A6 or SLC27A1 or SLC27A3 or SLC27A4 Closed in the default model.

1581. Lignocerate Transport by FATP
   ATP [cytosol] + CoA [cytosol] + lignocerate [extracellular] -> AMP [cytosol] + PPi [cytosol] + tetracosanoyl-CoA [cytosol]
   Genes: SLC27A1 or SLC27A2

1582. MAR03019
   tetracosanoyl-CoA [cytosol] <-> tetracosanoyl-CoA [peroxisome]
   Genes: ABCD1

1583. Transport of Lignocericyl Coenzyme A from Cytosol to Peroxisome.
   ATP [cytosol] + H2O [cytosol] + tetracosanoyl-CoA [cytosol] -> ADP [cytosol] + H+ [cytosol] + Pi [cytosol] + tetracosanoyl-CoA [peroxisome]
   Genes: ABCD1 and ABCD2
   Evidence: PMID 17039367, 11248239, 18854420 Closed in the default model.

1584. MAR00396
   linoleate [extracellular] -> linoleate [cytosol]
   Genes: SLC27A6 or FABP3 or SLC27A1 or CD36 or SLC27A3 or FABP2 or FABP1 or FABP7 or FABP5 or SLC27A4 or FABP6 or FABP4 or FABP12 or FABP9
   Evidence: PMID 12883891, 12856180, 11023036, 1554704, 18021224, 4553030, 793184, 8725559, 8781017, 12739169

1585. MAR00399
   ATP [cytosol] + H2O [cytosol] + linoleate [cytosol] -> ADP [cytosol] + H+ [cytosol] + linoleate [extracellular] + Pi [cytosol]
   Genes: ABCA1
   Evidence: PMID 16858612 Closed in the default model.

1586. Uptake of Linoleic Acid
   ATP [cytosol] + CoA [cytosol] + linoleate [extracellular] -> AMP [cytosol] + linoleoyl-CoA [cytosol] + PPi [cytosol]
   Genes: SLC27A4
   Evidence: PMID 10518211, 20086080, 12856180, 26635907

1587. MAR03013
   ATP [cytosol] + H2O [cytosol] + linoleoyl-CoA [cytosol] -> ADP [cytosol] + H+ [cytosol] + linoleoyl-CoA [peroxisome] + Pi [cytosol]
   Genes: IDH3G or PDZD4 or ABCD1 or SLC6A8 or PNCK or DUSP9 or SSR4 or SRPK3 or BCAP31 or PLXNB3 or L1CAM
   Evidence: PMID 18619829

1588. Transport Reaction, EC 2.3.1.15
   linoleoyl-CoA [cytosol] <-> linoleoyl-CoA [endoplasmic reticulum]
   Evidence: PMID 17466261

1589. MAR00236
   margaric acid [extracellular] -> margaric acid [cytosol]
   Genes: SLC27A6 or FABP3 or SLC27A1 or CD36 or SLC27A3 or FABP2 or FABP1 or FABP7 or FABP5 or SLC27A4 or FABP6 or FABP4 or FABP12 or FABP9

1590. MAR00239
   ATP [cytosol] + H2O [cytosol] + margaric acid [cytosol] -> ADP [cytosol] + H+ [cytosol] + margaric acid [extracellular] + Pi [cytosol]
   Genes: ABCA1 Closed in the default model.

1591. MAR00304
   mead acid [extracellular] -> mead acid [cytosol]
   Genes: SLC27A6 or FABP3 or SLC27A1 or CD36 or SLC27A3 or FABP2 or FABP1 or FABP7 or FABP5 or SLC27A4 or FABP6 or FABP4 or FABP12 or FABP9 Closed in the default model.

1592. MAR00307
   ATP [cytosol] + H2O [cytosol] + mead acid [cytosol] -> ADP [cytosol] + H+ [cytosol] + mead acid [extracellular] + Pi [cytosol]
   Genes: ABCA1

1593. MAR00195
   myristic acid [extracellular] -> myristic acid [cytosol]
   Genes: SLC27A6 or FABP3 or SLC27A1 or CD36 or SLC27A3 or FABP2 or FABP1 or FABP7 or FABP5 or SLC27A4 or FABP6 or FABP4 or FABP12 or FABP9
   Evidence: PMID 12856180, 12883891, 11023036, 1554704, 18021224, 4553030, 793184, 8725559, 8781017, 12739169 Closed in the default model.

1594. MAR00198
   ATP [cytosol] + H2O [cytosol] + myristic acid [cytosol] -> ADP [cytosol] + H+ [cytosol] + myristic acid [extracellular] + Pi [cytosol]
   Genes: ABCA1
   Evidence: PMID 16858612

1595. Uptake of Hexadecanoate
   ATP [cytosol] + CoA [cytosol] + myristic acid [extracellular] -> AMP [cytosol] + myristoyl-CoA [cytosol] + PPi [cytosol]
   Evidence: PMID 10518211, 20086080, 12856180, 26635907 Closed in the default model.

1596. MAR00017
   SMCFA-blood-pool -> 0.125 butyrate + 0.125 decanoic acid + 0.125 heptylic acid + 0.125 hexanoic acid + 0.125 nonanoic acid + 0.125 octanoic acid + 0.125 undecylic acid + 0.125 valeric acid  (extracellular) Closed in the default model.

1597. MAR00179
   decanoic acid [extracellular] <-> decanoic acid [cytosol]
   Genes: SLC27A6 or FABP3 or SLC27A1 or CD36 or SLC27A3 or FABP2 or FABP1 or FABP7 or FABP5 or SLC27A4 or FABP6 or FABP4 or FABP12 or FABP9
   Evidence: PMID 12856180, 12883891, 11023036, 1554704, 18021224, 4553030, 793184, 8725559, 8781017, 12739169

1598. ATP-Binding Cassette (ABC) Tcdb:3.A.1.211.1, EC 1.3.1.27
   ATP [cytosol] + decanoic acid [cytosol] + H2O [cytosol] -> ADP [cytosol] + decanoic acid [extracellular] + H+ [cytosol] + Pi [cytosol]
   Genes: ABCA1
   Evidence: PMID 16858612 Closed in the default model.

1599. MAR00170
   heptylic acid [extracellular] -> heptylic acid [cytosol]
   Genes: SLC27A6 or FABP3 or SLC27A1 or CD36 or SLC27A3 or FABP2 or FABP1 or FABP7 or FABP5 or SLC27A4 or FABP6 or FABP4 or FABP12 or FABP9 Closed in the default model.

1600. MAR00167
   hexanoic acid [extracellular] <-> hexanoic acid [cytosol]
   Genes: SLC27A6 or FABP3 or SLC27A1 or CD36 or SLC27A3 or FABP2 or FABP1 or FABP7 or FABP5 or SLC27A4 or FABP6 or FABP4 or FABP12 or FABP9

1601. MAR00176
   nonanoic acid [extracellular] <-> nonanoic acid [cytosol]
   Genes: SLC27A6 or FABP3 or SLC27A1 or CD36 or SLC27A3 or FABP2 or FABP1 or FABP7 or FABP5 or SLC27A4 or FABP6 or FABP4 or FABP12 or FABP9

1602. MAR00173
   octanoic acid [extracellular] <-> octanoic acid [cytosol]
   Genes: SLC27A6 or FABP3 or SLC27A1 or CD36 or SLC27A3 or FABP2 or FABP1 or FABP7 or FABP5 or SLC27A4 or FABP6 or FABP4 or FABP12 or FABP9

1603. MAR00183
   undecylic acid [extracellular] -> undecylic acid [cytosol]
   Genes: SLC27A6 or FABP3 or SLC27A1 or CD36 or SLC27A3 or FABP2 or FABP1 or FABP7 or FABP5 or SLC27A4 or FABP6 or FABP4 or FABP12 or FABP9 Closed in the default model.

1604. MAR00164
   valeric acid [extracellular] <-> valeric acid [cytosol]
   Genes: SLC27A6 or FABP3 or SLC27A1 or CD36 or SLC27A3 or FABP2 or FABP1 or FABP7 or FABP5 or SLC27A4 or FABP6 or FABP4 or FABP12 or FABP9

1605. MAR00440
   phytanic acid [extracellular] -> phytanic acid [cytosol]

1606. MAR03478
   phytanic acid [cytosol] -> phytanic acid [peroxisome]

1607. MAR00470
   ATP [cytosol] + bile-PC pool [cytosol] + H2O [cytosol] -> ADP [cytosol] + bile-PC pool [extracellular] + H+ [cytosol] + Pi [cytosol]
   Genes: ABCB4
   Evidence: PMID 12663868, 16622704, 17404808

1608. MAR00770
   glucosylceramide pool [cytosol] <-> glucosylceramide pool [extracellular]
   Genes: GLTP

1609. Endocytosis of Glucosylceramide
   ATP [Golgi apparatus] + glucosylceramide pool [extracellular] + H2O [Golgi apparatus] -> ADP [Golgi apparatus] + glucosylceramide pool [Golgi apparatus] + H+ [Golgi apparatus] + Pi [Golgi apparatus] Closed in the default model.

1610. Vesicle Transport of Glucosylceramide from Golgi to Extracellular
   glucosylceramide pool [Golgi apparatus] -> glucosylceramide pool [extracellular] Closed in the default model.

1611. Endocytosis of Glucosylceramide
   ATP [lysosome] + glucosylceramide pool [extracellular] + H2O [lysosome] -> ADP [lysosome] + glucosylceramide pool [lysosome] + H+ [lysosome] + Pi [lysosome] Closed in the default model.

1612. MAR00769
   glucosylceramide pool [cytosol] <-> glucosylceramide pool [lysosome]

1613. MAR00782
   sphingosine-1-phosphate [cytosol] <-> sphingosine-1-phosphate [extracellular]

1614. MAR03858
   D-lactate [extracellular] + H+ [extracellular] -> D-lactate [cytosol] + H+ [cytosol]
   Genes: SLC16A8 or SLC16A6 or SLC16A7 or SLC16A3 or SLC16A1 or SLC16A4 or SLC16A5

1615. MAR08513
   D-lactate [cytosol] + H+ [cytosol] -> D-lactate [mitochondria] + H+ [mitochondria]
   Genes: SLC16A1 Closed in the default model.

1616. MAR03959
   O2- [cytosol] -> O2- [extracellular] Closed in the default model.

1617. MAR03964
   ATP + H2O -> ADP + H+ + Pi  (cytosol) Closed in the default model.

1618. MAR04062
   pyridoxal [cytosol] <-> pyridoxal [extracellular]
   Evidence: PMID 14977409, 4469603

1619. MAR04063
   pyridoxal-phosphate [cytosol] <-> pyridoxal-phosphate [extracellular]
   Evidence: PMID 14977409

1620. MAR04249
   xanthurenate [cytosol] <-> xanthurenate [extracellular]
   Evidence: PMID 18124509, 6027578

1621. MAR04432
   methylimidazoleacetic acid [cytosol] <-> methylimidazoleacetic acid [extracellular]

1622. MAR04847
   adenine [cytosol] -> adenine [extracellular]
   Genes: SLC29A2
   Evidence: PMID 12838422, 168203, 3728675, 8438778, 12006583, 14747464, 16595656, 17187757, 17279066, 6778226, 7479738, 7419607, 1260500 Closed in the default model.

1623. MAR04848
   hypoxanthine [cytosol] <-> hypoxanthine [extracellular]
   Genes: SLC29A2
   Evidence: PMID 12838422, 168203, 3728675, 8438778, 12006583, 14747464, 16595656, 17187757, 17279066, 6778226, 7479738, 7419607, 1260500

1624. MAR04873
   NH3 [cytosol] -> NH3 [extracellular]
   Genes: RHAG
   Evidence: PMID 3888072 Closed in the default model.

1625. MAR04882
   uracil [cytosol] <-> uracil [extracellular]
   Genes: SLC29A2
   Evidence: PMID 12838422, 168203, 3728675, 8438778, 12006583, 14747464, 16595656, 17187757, 17279066, 6778226, 7479738, 7419607, 1260500

1626. MAR04885
   H2O [cytosol] -> H2O [extracellular]
   Genes: AQP6 or SLC5A1 or AQP8 or AQP10 or AQP5 or AQP7 or AQP3 or AQP2 or AQP4 or AQP1 or AQP7B
   Evidence: PMID 3888072, 4684694 Closed in the default model.

1627. MAR04896
   O2 [cytosol] <-> O2 [extracellular]

1628. MAR04910
   3 Na+ [extracellular] + Pi [extracellular] -> 3 Na+ [cytosol] + Pi [cytosol]
   Genes: SLC17A2 or SLC17A3 or SLC17A1 or SLC34A1 or SLC17A4 or SLC34A2
   Evidence: PMID 12750889, 12759754, 12806205, 12811560 Closed in the default model.

1629. MAR04911
   3 Na+ [extracellular] + 2 Pi [extracellular] -> 3 Na+ [cytosol] + 2 Pi [cytosol]
   Genes: SLC20A1 or SLC20A2

1630. MAR04912
   2 Na+ [extracellular] + Pi [extracellular] -> 2 Na+ [cytosol] + Pi [cytosol]
   Genes: SLC20A1 or SLC20A2 or SLC34A3 Closed in the default model.

1631. MAR04919
   CO2 [cytosol] <-> CO2 [extracellular]
   Evidence: PMID 3888072, 911815

1632. MAR04938
   3 Na+ [extracellular] + succinate [extracellular] -> 3 Na+ [cytosol] + succinate [cytosol]
   Genes: SLC13A3
   Evidence: PMID 12739168, 12915942 Closed in the default model.

1633. MAR04939
   2 Na+ [extracellular] + succinate [extracellular] -> 2 Na+ [cytosol] + succinate [cytosol]
   Genes: SLC13A2

1634. MAR04947
   UTP [cytosol] <-> UTP [extracellular]
   Evidence: PMID 179827, 9305892

1635. MAR04948
   acetaldehyde [cytosol] <-> acetaldehyde [extracellular]

1636. MAR04949
   urea [cytosol] <-> urea [extracellular]
   Genes: AQP9 or SLC14A2 or SLC14A1
   Evidence: PMID 10505683, 10747366, 11546670, 12571750, 12856182, 8514890, 9124577

1637. MAR04969
   nicotinamide [cytosol] <-> nicotinamide [extracellular]
   Evidence: PMID 17928533

1638. MAR04980
   thymine [cytosol] -> thymine [extracellular]
   Genes: SLC29A2
   Evidence: PMID 12838422, 168203, 3728675, 8438778, 12006583, 14747464, 16595656, 17187757, 17279066, 6778226, 7479738, 7419607, 1260500 Closed in the default model.

1639. MAR04985
   guanine [cytosol] -> guanine [extracellular]
   Genes: SLC29A2
   Evidence: PMID 12838422, 168203, 3728675, 8438778, 12006583, 14747464, 16595656, 17187757, 17279066, 6778226, 7479738, 7419607, 1260500 Closed in the default model.

1640. MAR04990
   H2S [cytosol] <-> H2S [extracellular]

1641. MAR04993
   pyridoxine [cytosol] <-> pyridoxine [extracellular]
   Evidence: PMID 14977409

1642. MAR04994
   spermidine [cytosol] <-> spermidine [extracellular]
   Genes: SLC22A1
   Evidence: PMID 1526979

1643. MAR04996
   glucosamine [extracellular] -> glucosamine [cytosol]
   Genes: SLC2A1 or SLC2A2 or SLC2A4
   Evidence: PMID 12750891

1644. MAR05000
   ethanol [cytosol] <-> ethanol [extracellular]

1645. MAR05002
   ribitol [cytosol] <-> ribitol [extracellular]
   Evidence: PMID 15234337

1646. MAR05005
   bilirubin [extracellular] + Na+ [extracellular] -> bilirubin [cytosol] + Na+ [cytosol]
   Genes: CP
   Evidence: PMID 11023036, 1554704, 18021224, 4553030, 8725559 Closed in the default model.

1647. MAR05009
   NO [cytosol] <-> NO [extracellular]

1648. MAR05010
   pyridoxamine [cytosol] <-> pyridoxamine [extracellular]
   Evidence: PMID 14977409

1649. MAR05011
   methylglyoxal [cytosol] <-> methylglyoxal [extracellular]

1650. MAR05020
   D-3-amino-isobutanoate [cytosol] -> D-3-amino-isobutanoate [extracellular]

1651. MAR05023
   NH4+ [cytosol] -> NH4+ [extracellular]
   Genes: RHAG Closed in the default model.

1652. MAR05198
   albumin [cytosol] -> albumin [extracellular]
   Evidence: PMID 15843442, 2396980, 3578517, 9160046 Closed in the default model.

1653. MAR05197
   albumin [extracellular] -> albumin [lysosome]
   Evidence: PMID 15843442, 2396980, 3578517, 9160046 Closed in the default model.

1654. MAR05200
   antichymotrypsin [cytosol] -> antichymotrypsin [extracellular] Closed in the default model.

1655. MAR05199
   antichymotrypsin [extracellular] -> antichymotrypsin [lysosome] Closed in the default model.

1656. MAR05202
   antitrypsin [cytosol] -> antitrypsin [extracellular]
   Evidence: PMID 12023832, 15843442, 2396980, 3578517, 7544533, 9160046 Closed in the default model.

1657. MAR05201
   antitrypsin [extracellular] -> antitrypsin [lysosome]
   Evidence: PMID 12023832, 15843442, 2396980, 3578517, 7544533, 9160046 Closed in the default model.

1658. MAR05206
   apoA1 [cytosol] -> apoA1 [extracellular]
   Evidence: PMID 15976321, 16680030 Closed in the default model.

1659. MAR05204
   apoA1 [extracellular] -> apoA1 [lysosome]
   Evidence: PMID 12006608 Closed in the default model.

1660. MAR05213
   fibrinogen [cytosol] -> fibrinogen [extracellular]
   Evidence: PMID 10766195, 11460506, 18676163, 2695254 Closed in the default model.

1661. MAR05212
   fibrinogen [extracellular] -> fibrinogen [lysosome]
   Evidence: PMID 10766195, 11460506, 18676163, 2695254 Closed in the default model.

1662. MAR05215
   haptoglobin [cytosol] -> haptoglobin [extracellular] Closed in the default model.

1663. MAR05214
   haptoglobin [extracellular] -> haptoglobin [lysosome] Closed in the default model.

1664. MAR05216
   plasminogen [cytosol] -> plasminogen [extracellular] Closed in the default model.

1665. MAR05217
   plasminogen [extracellular] -> plasminogen [lysosome] Closed in the default model.

1666. MAR05219
   prothrombin [cytosol] -> prothrombin [extracellular] Closed in the default model.

1667. MAR05218
   prothrombin [extracellular] -> prothrombin [lysosome] Closed in the default model.

1668. MAR05221
   MAM00186c [cytosol] <-> MAM00186s [extracellular]

1669. MAR05220
   MAM00186s [extracellular] -> MAM00186l [lysosome] Closed in the default model.

1670. MAR05231
   LPL [cytosol] -> LPL [extracellular] Closed in the default model.

1671. MAR05232
   HDL remnant [extracellular] -> HDL remnant [lysosome] Closed in the default model.

1672. MAR05236
   HDL [endoplasmic reticulum] -> HDL [extracellular] Closed in the default model.

1673. MAR05237
   LDL remnant [extracellular] -> LDL remnant [lysosome]

1674. MAR05240
   LDL [endoplasmic reticulum] -> LDL [extracellular] Closed in the default model.

1675. MAR05246
   chylomicron remnant [extracellular] -> chylomicron remnant [lysosome]
   Genes: LDLR

1676. MAR05295, EC 3.6.3.9
   ATP [cytosol] + H2O [cytosol] + K+ [extracellular] + Na+ [cytosol] -> ADP [cytosol] + H+ [cytosol] + K+ [cytosol] + Na+ [extracellular] + Pi [cytosol]
   Genes: (ATP1B4 and FXYD2 and ATP1A1) or (ATP1A2 and ATP1B2 and FXYD2) or (ATP1A2 and ATP1B3 and FXYD2) or (ATP1B4 and ATP1A3 and FXYD2) or (ATP1A3 and FXYD2 and ATP1B1) or (ATP1A3 and ATP1B2 and FXYD2) or (ATP1B3 and ATP1A3 and FXYD2) or (ATP1B4 and ATP1A4 and FXYD2) or (ATP1A4 and FXYD2 and ATP1B1) or (ATP1B2 and ATP1A4 and FXYD2) or (ATP1B3 and ATP1A4 and FXYD2) or (FXYD2 and ATP1B1 and ATP1A1) or (ATP1B2 and FXYD2 and ATP1A1) or (ATP1B3 and FXYD2 and ATP1A1) or (ATP1A2 and ATP1B4 and FXYD2) or (ATP1A2 and FXYD2 and ATP1B1)
   Evidence: PMID 2835623, 6258180 Closed in the default model.

1677. MAR05296
   methanol [cytosol] <-> methanol [extracellular]

1678. MAR05303
   ATP [cytosol] <-> ATP [extracellular]
   Evidence: PMID 10913128, 11147574, 11557556, 12269403, 14613890, 15210701, 15958381, 17124168, 179827, 18697206, 3031070, 3244197, 9305892